De Novo Triacylglycerol Biosynthesis TG(18:3(6Z,9Z,12Z)/20:0/18:4(6Z,9Z,12Z,15Z)) (SMP0024474, PW025349)

Organism: Homo sapiens
Category: Metabolic

Summary:
A triglyceride (TG, triacylglycerol, TAG, or triacylglyceride) is an ester derived from glycerol and three fatty acids. Triglycerides are the main constituents of body fat in humans and other animals, as well as vegetable fat. They are also present in the blood to enable the bidirectional transference of adipose fat and blood glucose from the liver, and are a major component of human skin oils. (Wikipedia) De novo biosynthesis of triglycerides is also known as the phosphatidic acid pathway, and it is mainly associated with the liver and adipose tissue. All membrane-localized enzymes are coloured dark green in the image. First, dihydroxyacetone phosphate (or glycerone phosphate) from glycolysis is used by the cytosolic enzyme glycerol-3-phosphate dehydrogenase [NAD(+)] to synthesize sn-glycerol 3-phosphate. Second, the mitochondrial outer membrane enzyme glycerol-3-phosphate acyltransferase esterifies an acyl-group to the sn-1 position of sn-glycerol 3-phosphate to form 1-acyl-sn-glycerol 3-phosphate (lysophosphatidic acid or LPA). The next three steps are localized to the endoplasmic reticulum membrane. The enzyme 1-acyl-sn-glycerol-3-phosphate acyltransferase converts LPA into phosphatidic acid (1,2-diacyl-sn-glycerol 3-phosphate) by esterifying an acyl-group to the sn-2 position of the glycerol backbone. Next, magnesium-dependent phosphatidate phosphatase catalyzes the conversion of phosphatidic acid into diacylglycerol. Last, the enzyme diacylglycerol O-acyltransferase synthesizes triacylglycerol from diacylglycerol and a fatty acyl-CoA.

Reactions and transport:
1. NADH + Dihydroxyacetone phosphate + Hydrogen Ion => NAD + Glycerol 3-phosphate; catalysed by Glycerol-3-phosphate dehydrogenase [NAD(+)], cytoplasmic (GPD1)
2. gamma-Linolenoyl-CoA + Glycerol 3-phosphate => Coenzyme A + LPA(18:3(6Z,9Z,12Z)/0:0); catalysed by Glycerol-3-phosphate acyltransferase 1, mitochondrial (GPAM)
3. Eicosanoyl-CoA + LPA(18:3(6Z,9Z,12Z)/0:0) => Coenzyme A + PA(18:3(6Z,9Z,12Z)/20:0); catalysed by 1-acyl-sn-glycerol-3-phosphate acyltransferase alpha (AGPAT1)
4. Water + PA(18:3(6Z,9Z,12Z)/20:0) => DG(18:3(6Z,9Z,12Z)/20:0/0:0) + Phosphate; catalysed by Phosphatidate phosphatase LPIN1 (LPIN1)
5. DG(18:3(6Z,9Z,12Z)/20:0/0:0) + Stearidonoyl-CoA => Coenzyme A + TG(18:3(6Z,9Z,12Z)/20:0/18:4(6Z,9Z,12Z,15Z)); catalysed by Diacylglycerol O-acyltransferase 1 (DGAT1)

Linked pathways:
Glycolysis via Dihydroxyacetone phosphate

Proteins:
Glycerol-3-phosphate acyltransferase 1, mitochondrial (GPAM, Q9HCL2); Glycerol-3-phosphate dehydrogenase [NAD(+)], cytoplasmic (GPD1, P21695); 1-acyl-sn-glycerol-3-phosphate acyltransferase alpha (AGPAT1, Q99943); Diacylglycerol O-acyltransferase 1 (DGAT1, O75907); Phosphatidate phosphatase LPIN1 (LPIN1, Q14693)

Metabolites:
Coenzyme A; DG(18:3(6Z,9Z,12Z)/20:0/0:0); Dihydroxyacetone phosphate; Eicosanoyl-CoA; Glycerol 3-phosphate; Hydrogen Ion; LPA(18:3(6Z,9Z,12Z)/0:0); NAD; NADH; PA(18:3(6Z,9Z,12Z)/20:0); Phosphate; Stearidonoyl-CoA; TG(18:3(6Z,9Z,12Z)/20:0/18:4(6Z,9Z,12Z,15Z)); Water; gamma-Linolenoyl-CoA

References:
PMID 18238778, PMID 21873652, PMID 16214399, PMID 8944226, PMID 24549054, PMID 7772607, PMID 14702039, PMID 17974005